One subsystem of Path2Models BMID000000140369, a genome-scale metabolic model of Photobacterium profundum SS9: 1 reaction and 2 genes.
The model assigns no subsystems; reactions are grouped by the KEGG pathway of their KEGG reaction, so a group may be only a fragment of its pathway. Arrows are two-way because the pipeline did not curate directions.

reaction | equation | compartment | EC | gene rule | PMID
sedoheptulose-7-phosphate:D-glyceraldehyde-3-phosphate glycolaldehydetransferase | sedoheptulose 7-phosphate(2-) + 1-deoxy-1-imino-D-erythrose 4-phosphate <=> 3-amino-3-deoxy-D-fructose 6-phosphate + D-ribose 5-phosphate | intracellular | 2.2.1.-, 2.2.1.1 | PBPRA3133 or PBPRB0058 | -

Subsystem: Biosynthesis of ansamycins